One subsystem of Path2Models BMID000000141300, a genome-scale metabolic model of Cronobacter sakazakii (strain ATCC BAA-894): 16 reactions and 24 genes.
The model assigns no subsystems; reactions are grouped by the KEGG pathway of their KEGG reaction, so a group may be only a fragment of its pathway. Arrows are two-way because the pipeline did not curate directions.

- CoA + acetoacetyl-CoA(4-) ⇌ 2 acetyl-CoA(4-) in the intracellular. Acetyl-CoA:acetyl-CoA C-acetyltransferase (EC 2.3.1.16, 2.3.1.9), encoded by ESA_00447.
- H(+) + malonyl-CoA(5-) + ADP + phosphate ⇌ acetyl-CoA(4-) + ATP + bicarbonate in the intracellular. Acetyl-CoA:carbon-dioxide ligase (ADP-forming) (EC 6.4.1.2), encoded by ESA_00900 or ESA_03156 or ESA_03644 or ESA_03645.
- H2O + acryloyl-CoA(4-) ⇌ 3-hydroxypropanoyl-CoA(4-) in the intracellular. 3-Hydroxypropionyl-CoA hydro-lyase (EC 4.2.1.116, 4.2.1.17), encoded by ESA_00882 or ESA_03714.
- 3-oxopropanoate + L-glutamate ⇌ beta-alanine zwitterion + 2-oxoglutarate in the intracellular. beta-alanine:2-oxoglutarate aminotransferase (EC 2.6.1.19, 2.6.1.55), encoded by ESA_01203 or ESA_04278 or MetaCyc_GJ80_4268_MONOMER.
- 3-oxopropanoate + L-alanine zwitterion ⇌ beta-alanine zwitterion + pyruvate in the intracellular. L-Alanine:3-oxopropanoate aminotransferase (EC 2.6.1.18), encoded by ESA_01203 or ESA_04278.
- methylglyoxal + phosphate ⇌ glycerone phosphate in the intracellular. glycerone-phosphate phosphate-lyase (methylglyoxal-forming) (EC 4.2.3.3), encoded by ESA_02385 or MetaCyc_GJ80_2376_MONOMER.
- (2S,3R)-3-hydroxybutane-1,2,3-tricarboxylate ⇌ (Z)-but-2-ene-1,2,3-tricarboxylate + H2O in the intracellular. (2S,3R)-3-Hydroxybutane-1,2,3-tricarboxylate hydro-lyase (EC 4.2.1.99), encoded by ESA_03216 or MetaCyc_GJ80_3206_MONOMER.
- H(+) + ATP + propionate ⇌ diphosphate(3-) + propanoyl-AMP(1-) in the intracellular. ATP:propanoate adenylyltransferase (EC 2.8.3.1, 6.2.1.1, 6.2.1.17), encoded by ESA_00122.
- H(+) + AMP + propionyl-CoA(4-) ⇌ CoA + propanoyl-AMP(1-) in the intracellular. Propionyladenylate:CoA propionyltransferase (EC 6.2.1.1, 6.2.1.17), encoded by ESA_00122.
- ATP + propionate ⇌ propanoyl phosphate + ADP in the intracellular. ATP:propanoate phosphotransferase (EC 2.7.2.1, 2.7.2.15), encoded by ESA_00923.
- CoA + propanoyl phosphate ⇌ propionyl-CoA(4-) + phosphate in the intracellular. propanoyl-CoA:phosphate propanoyltransferase (EC 2.3.1.8, 2.3.1.n10), encoded by ESA_00922.
- formate + propionyl-CoA(4-) ⇌ CoA + 2-oxobutanoate in the intracellular. propanoyl-CoA:formate C-propanoyltransferase (EC 2.3.1.54), encoded by ESA_01583 or ESA_02441.
- H(+) + NADH(2-) + 2-oxobutanoate ⇌ 2-hydroxybutyrate + NAD(+) in the intracellular. 2-Hydroxybutyrate:NAD+ oxidoreductase (EC 1.1.1.27), encoded by ESA_01812.
- H(+) + NADH(2-) + propanal ⇌ propan-1-ol + NAD(+) in the intracellular. Propane-1,3-diol:NAD+ 1-oxidoreductase (EC 1.1.1.1, 1.1.1.202), encoded by MetaCyc_GJ80_1534_MONOMER or MetaCyc_GJ80_3862_MONOMER.
- ADP + phosphate + succinyl-CoA(5-) ⇌ CoA + succinate(2-) + ATP in the intracellular. Succinate:CoA ligase (ADP-forming) (EC 6.2.1.4, 6.2.1.5), encoded by ESA_02619 or ESA_02620.
- H(+) + CoA + succinate(2-) + GTP ⇌ GDP(2-) + phosphate + succinyl-CoA(5-) in the intracellular. Succinate:CoA ligase (GDP-forming) (EC 6.2.1.4), encoded by ESA_02619 or ESA_02620.

Subsystem: Propanoate metabolism